Lactobacillus brevis ATCC 367 (Tjmoutinho/Lactobacillus): Histidine metabolism
Organism: Levilactobacillus brevis ATCC 367
3 reactions and 3 genes.
The model file names no subsystems; reactions are grouped by the subsystem or pathway that their identifiers have in BiGG, VMH, KEGG or MetaCyc, so a group may be only a fragment of its pathway.

1. beta-Alanyl-N(pai)-methyl-L-histidine hydrolase (rxn02353_c), EC 3.4.13.20, 3.4.13.5
   H2O + Anserine <-> beta-Alanine + 1-Methylhistidine  (cytosol)
   Genes: 387344_._15_._peg_._1144

2. N-Formyl-L-aspartate amidohydrolase (rxn00376_c), EC 3.5.1.15, 3.5.1.8
   H2O + N-Formyl-L-aspartate <-> L-Aspartate + Formate  (cytosol)
   Genes: 387344_._15_._peg_._237

3. 5-Formiminotetrahydrofolate:L-glutamate N-formiminotransferase (rxn01641_c), EC 2.1.2.5
   L-Glutamate + 5-Formiminotetrahydrofolate <-> Tetrahydrofolate + N-Formimino-L-glutamate  (cytosol)
   Genes: 387344_._15_._peg_._941